Purine metabolism in an organism or community that the file does not name
Subsystem of bin52.mdl (vicru93/Community-scale-metabolic-modelling-in-AD), a genome-scale metabolic model of an organism or community that the file does not name. It holds 42 reactions and 35 genes.
The model file names no subsystems; reactions are grouped by the subsystem or pathway that their identifiers have in BiGG, VMH, KEGG or MetaCyc, so a group may be only a fragment of its pathway.

1. XTP pyrophosphohydrolase (rxn01962_c0), EC 3.6.1.-, 3.6.1.19, 3.6.1.66
   H2O + XTP → PPi + 2 H+ + XMP  (cytosol)
   Genes: bin52.fa_assembly.RAST.CDS.321

2. Xanthosine 5'-phosphate phosphohydrolase (rxn01961_c0), EC 3.1.3.5
   H2O + XMP → Phosphate + Xanthosine  (cytosol)
   Genes: (bin52.fa_assembly.RAST.CDS.645_mRNA and bin52.fa_assembly.RAST.CDS.645) or (bin52.fa_assembly.RAST.CDS.554_mRNA and bin52.fa_assembly.RAST.CDS.554)

3. Xanthosine ribohydrolase (rxn01545_c0), EC 3.2.2.8, 3.2.2.1
   H2O + Xanthosine ⇌ D-Ribose + XAN  (cytosol)
   Genes: bin52.fa_assembly.RAST.CDS.264 and bin52.fa_assembly.RAST.CDS.264_mRNA

4. Inosine ribohydrolase (rxn01299_c0), EC 3.2.2.2, 3.2.2.8, 3.2.2.1
   H2O + Inosine ⇌ D-Ribose + HYXN  (cytosol)
   Genes: bin52.fa_assembly.RAST.CDS.264 and bin52.fa_assembly.RAST.CDS.264_mRNA

5. Guanosine ribohydrolase (rxn01226_c0), EC 3.2.2.8, 3.2.2.1
   H2O + Guanosine ⇌ D-Ribose + Guanine  (cytosol)
   Genes: bin52.fa_assembly.RAST.CDS.264 and bin52.fa_assembly.RAST.CDS.264_mRNA

6. guanosine:phosphate alpha-D-ribosyltransferase (rxn01548_c0), EC 2.4.2.1, 2.4.2.15
   Phosphate + Guanosine ⇌ Guanine + Ribose 1-phosphate  (cytosol)
   Genes: bin52.fa_assembly.RAST.CDS.598_mRNA and bin52.fa_assembly.RAST.CDS.598

7. Deoxyguanosine:orthophosphate ribosyltransferase (rxn01446_c0), EC 2.4.2.1, 2.4.2.4
   Phosphate + Deoxyguanosine ⇌ Guanine + deoxyribose-1-phosphate  (cytosol)
   Genes: bin52.fa_assembly.RAST.CDS.598_mRNA and bin52.fa_assembly.RAST.CDS.598

8. Guanine aminohydrolase (rxn01225_c0), EC 3.5.4.3
   H2O + H+ + Guanine → NH3 + XAN  (cytosol)
   Genes: bin52.fa_assembly.RAST.CDS.623 and bin52.fa_assembly.RAST.CDS.623_mRNA

9. hypoxanthine:NAD+ oxidoreductase (rxn01297_c0), EC 1.17.1.4
   H2O + NAD + HYXN ⇌ NADH + H+ + XAN  (cytosol)
   Genes: bin52.fa_assembly.RAST.CDS.608 and bin52.fa_assembly.RAST.CDS.608_mRNA and bin52.fa_assembly.RAST.CDS.606 and bin52.fa_assembly.RAST.CDS.606_mRNA and bin52.fa_assembly.RAST.CDS.613_mRNA and bin52.fa_assembly.RAST.CDS.613 and bin52.fa_assembly.RAST.CDS.612 and bin52.fa_assembly.RAST.CDS.612_mRNA

10. xanthine:NAD+ oxidoreductase (rxn01522_c0), EC 1.17.1.4, 1.1.1.204
   H2O + NAD + XAN → NADH + H+ + Urate  (cytosol)
   Genes: bin52.fa_assembly.RAST.CDS.608 and bin52.fa_assembly.RAST.CDS.608_mRNA and bin52.fa_assembly.RAST.CDS.606 and bin52.fa_assembly.RAST.CDS.606_mRNA and bin52.fa_assembly.RAST.CDS.613_mRNA and bin52.fa_assembly.RAST.CDS.613 and bin52.fa_assembly.RAST.CDS.612 and bin52.fa_assembly.RAST.CDS.612_mRNA

11. Xanthosine:orthophosphate ribosyltransferase (rxn01649_c0), EC 2.4.2.1, 2.4.2.-
   Phosphate + Xanthosine ⇌ XAN + Ribose 1-phosphate  (cytosol)
   Genes: bin52.fa_assembly.RAST.CDS.598_mRNA and bin52.fa_assembly.RAST.CDS.598

12. XMP:pyrophosphate phosphoribosyltransferase (rxn01544_c0), EC 2.4.2.8, 2.4.2.22
   PRPP + XAN → PPi + H+ + XMP  (cytosol)

13. Xanthosine-5'-phosphate:ammonia ligase (AMP-forming) (rxn00916_c0), EC 6.3.5.2, 6.3.4.1
   ATP + NH3 + XMP → PPi + AMP + 3 H+ + GMP  (cytosol)

14. Guanosine 5'-monophosphate phosphohydrolase (rxn00913_c0), EC 3.1.3.5
   H2O + GMP → Phosphate + Guanosine  (cytosol)
   Genes: (bin52.fa_assembly.RAST.CDS.645_mRNA and bin52.fa_assembly.RAST.CDS.645) or (bin52.fa_assembly.RAST.CDS.554_mRNA and bin52.fa_assembly.RAST.CDS.554)

15. ATP:GMP phosphotransferase (rxn00239_c0), EC 2.7.4.8
   ATP + H+ + GMP ⇌ ADP + GDP  (cytosol)
   Genes: bin52.fa_assembly.RAST.CDS.583 and bin52.fa_assembly.RAST.CDS.287 and bin52.fa_assembly.RAST.CDS.583_mRNA and bin52.fa_assembly.RAST.CDS.287_mRNA

16. inosine:phosphate alpha-D-ribosyltransferase (rxn01358_c0), EC 2.4.2.1, 2.4.2.15
   Phosphate + Inosine ⇌ HYXN + Ribose 1-phosphate  (cytosol)
   Genes: bin52.fa_assembly.RAST.CDS.598_mRNA and bin52.fa_assembly.RAST.CDS.598

17. Deoxyinosine:orthophosphate ribosyltransferase (rxn01985_c0), EC 2.4.2.1, 2.4.2.4
   Phosphate + Deoxyinosine ⇌ HYXN + deoxyribose-1-phosphate  (cytosol)
   Genes: bin52.fa_assembly.RAST.CDS.598_mRNA and bin52.fa_assembly.RAST.CDS.598

18. Deoxyadenosine:orthophosphate ribosyltransferase (rxn01859_c0), EC 2.4.2.1
   Phosphate + Deoxyadenosine ⇌ Adenine + deoxyribose-1-phosphate  (cytosol)
   Genes: bin52.fa_assembly.RAST.CDS.598_mRNA and bin52.fa_assembly.RAST.CDS.598

19. Adenosine:phosphate alpha-D-ribosyltransferase (rxn01138_c0), EC 2.4.2.1
   Phosphate + Adenosine ⇌ Adenine + Ribose 1-phosphate  (cytosol)
   Genes: bin52.fa_assembly.RAST.CDS.598_mRNA and bin52.fa_assembly.RAST.CDS.598

20. guanosine-3',5'-bis(diphosphate) 3'-diphosphohydrolase (rxn00242_c0), EC 3.1.7.2
   H2O + Guanosine 3',5'-bis(diphosphate) → PPi + GDP  (cytosol)
   Genes: bin52.fa_assembly.RAST.CDS.34

21. Inosine 5'-triphosphate pyrophosphohydrolase (rxn00514_c0), EC 3.6.1.8, 3.6.1.19, 3.6.1.-
   H2O + ITP → PPi + 2 H+ + IMP  (cytosol)
   Genes: bin52.fa_assembly.RAST.CDS.321

22. Inosine 5'-monophosphate phosphohydrolase (rxn00831_c0), EC 3.1.3.5, 3.1.3.99
   H2O + IMP → Phosphate + Inosine  (cytosol)
   Genes: (bin52.fa_assembly.RAST.CDS.645_mRNA and bin52.fa_assembly.RAST.CDS.645) or (bin52.fa_assembly.RAST.CDS.554_mRNA and bin52.fa_assembly.RAST.CDS.554)

23. ATP:AMP phosphotransferase (rxn00097_c0), EC 2.7.4.3
   ATP + AMP + H+ ⇌ 2 ADP  (cytosol)
   Genes: bin52.fa_assembly.RAST.CDS.438_mRNA and bin52.fa_assembly.RAST.CDS.438

24. 2'-Deoxyguanosine 5'-monophosphate phosphohydrolase (rxn01445_c0), EC 3.1.3.5
   H2O + dGMP → Phosphate + Deoxyguanosine  (cytosol)
   Genes: (bin52.fa_assembly.RAST.CDS.645_mRNA and bin52.fa_assembly.RAST.CDS.645) or (bin52.fa_assembly.RAST.CDS.554_mRNA and bin52.fa_assembly.RAST.CDS.554)

25. 2'-Deoxyguanosine 5'-triphosphate:oxydized-thioredoxin 2'-oxidoreductase (rxn05234_c0), EC 1.17.4.2
   GTP + trdrd → H2O + dGTP + trdox  (cytosol)
   Genes: bin52.fa_assembly.RAST.CDS.500_mRNA and bin52.fa_assembly.RAST.CDS.500

26. Adenosine 5'-monophosphate phosphohydrolase (rxn00132_c0), EC 3.1.3.5
   H2O + AMP → Phosphate + Adenosine  (cytosol)
   Genes: (bin52.fa_assembly.RAST.CDS.645_mRNA and bin52.fa_assembly.RAST.CDS.645) or (bin52.fa_assembly.RAST.CDS.554_mRNA and bin52.fa_assembly.RAST.CDS.554)

27. Adenosine aminohydrolase (rxn01137_c0), EC 3.5.4.4
   H2O + H+ + Adenosine → NH3 + Inosine  (cytosol)
   Genes: bin52.fa_assembly.RAST.CDS.558 and bin52.fa_assembly.RAST.CDS.558_mRNA

28. ATP:(d)GMP phosphotransferase (rxn01509_c0), EC 2.7.4.8, 2.7.4.12
   ATP + H+ + dGMP ⇌ ADP + dGDP  (cytosol)
   Genes: bin52.fa_assembly.RAST.CDS.583 and bin52.fa_assembly.RAST.CDS.287 and bin52.fa_assembly.RAST.CDS.583_mRNA and bin52.fa_assembly.RAST.CDS.287_mRNA

29. ATP:GTP 3'-diphosphotransferase (rxn00303_c0), EC 2.7.6.5
   ATP + GTP → AMP + 2 H+ + Guanosine 5'-triphosphate,3'-diphosphate  (cytosol)
   Genes: bin52.fa_assembly.RAST.CDS.34

30. ATP:dAMP phosphotransferase (rxn01127_c0), EC 2.7.4.11, 2.7.4.3
   ATP + H+ + dAMP ⇌ ADP + dADP  (cytosol)
   Genes: bin52.fa_assembly.RAST.CDS.438_mRNA and bin52.fa_assembly.RAST.CDS.438

31. GTP phosphohydrolase (vesicle-releasing) (rxn00241_c0), EC 3.6.5.1, 3.6.5.2, 3.6.5.6, 3.6.5.3, 3.6.1.5, 3.6.1.15, 3.6.5.4, 3.6.5.5
   H2O + GTP → Phosphate + GDP + H+  (cytosol)
   Genes: bin52.fa_assembly.RAST.CDS.280_mRNA and bin52.fa_assembly.RAST.CDS.280

32. 2'-Deoxyadenosine 5'-monophosphate phosphohydrolase (rxn01507_c0), EC 3.1.3.5
   H2O + dAMP → Phosphate + Deoxyadenosine  (cytosol)
   Genes: (bin52.fa_assembly.RAST.CDS.645_mRNA and bin52.fa_assembly.RAST.CDS.645) or (bin52.fa_assembly.RAST.CDS.554_mRNA and bin52.fa_assembly.RAST.CDS.554)

33. Deoxyadenosine aminohydrolase (rxn01858_c0), EC 3.5.4.4
   H2O + H+ + Deoxyadenosine → NH3 + Deoxyinosine  (cytosol)
   Genes: bin52.fa_assembly.RAST.CDS.558 and bin52.fa_assembly.RAST.CDS.558_mRNA

34. 2'-Deoxyguanosine 5'-diphosphate:oxidized-thioredoxin 2'-oxidoreductase (rxn05233_c0), EC 1.17.4.1
   GDP + trdrd → H2O + dGDP + trdox  (cytosol)
   Genes: bin52.fa_assembly.RAST.CDS.319

35. ATP:carbamate phosphotransferase (rxn00114_c0), EC 2.7.2.2
   ATP + CO2 + NH3 ⇌ ADP + 2 H+ + Carbamoylphosphate  (cytosol)
   Genes: bin52.fa_assembly.RAST.CDS.617 and bin52.fa_assembly.RAST.CDS.617_mRNA

36. 2'-Deoxyinosine-5'-triphosphate pyrophosphohydrolase (rxn02518_c0), EC 3.6.1.19, 3.6.1.-
   H2O + dITP → PPi + 2 H+ + dIMP  (cytosol)
   Genes: bin52.fa_assembly.RAST.CDS.321

37. 2'-Deoxyadenosine 5'-triphosphate:oxydized-thioredoxin 2'-oxidoreductase (rxn05232_c0), EC 1.17.4.2
   ATP + trdrd → H2O + dATP + trdox  (cytosol)
   Genes: bin52.fa_assembly.RAST.CDS.500_mRNA and bin52.fa_assembly.RAST.CDS.500

38. rxn04457 (rxn04457_c0)
   5-Hydroxy-2-oxo-4-ureido-2,5-dihydro-1H-imidazole-5-carboxylate → CO2 + (R)-Allantoin  (cytosol)

39. ATP hydrolysis (rxn00062_c0), EC 3.6.3.39, 3.6.1.8, 3.6.3.36, 3.6.3.9, 3.6.3.16, 3.6.3.24, 3.6.3.40, 3.6.3.3, 3.6.3.11, 3.6.3.2, 3.6.3.30, 3.6.4.4, 3.6.4.10, 3.6.4.3, 3.6.3.26, 3.6.3.1, 3.6.3.33, 3.6.3.44, 3.6.3.14, 3.6.3.12, 3.6.3.4, 3.6.3.54, 3.6.3.48, 3.6.3.28, 3.6.4.7, 3.6.3.37, 3.6.3.50, 3.6.4.8, 3.6.3.6, 3.6.3.43, 3.6.4.5, 3.6.3.19, 3.6.3.17, 3.6.3.53, 3.6.3.55, 3.6.3.49, 3.6.3.25, 3.6.3.32, 3.6.3.41, 3.6.3.34, 3.6.3.23, 3.6.3.27, 3.6.3.18, 3.6.3.8, 3.6.1.3, 3.6.3.38, 3.6.4.1, 3.6.3.31, 3.6.3.47, 3.6.3.15, 3.6.3.35, 3.6.4.2, 3.6.3.22, 3.6.3.21, 3.6.3.7, 3.6.4.9, 3.6.3.42, 3.6.3.20, 3.6.3.51, 3.6.4.12, 3.6.4.6, 3.6.3.46, 3.6.3.52, 3.6.3.29, 3.6.3.5, 3.6.3.10, 3.6.1.5, 3.6.4.11, 3.6.1.15, 3.6.4.13
   ATP + H2O → ADP + Phosphate + H+  (cytosol)

40. ATP:GDP phosphotransferase (rxn00237_c0), EC 2.7.4.6
   ATP + GDP → ADP + GTP  (cytosol)

41. 5-formaminoimidazole-4-carboxamide-1-beta-D-ribofuranosyl 5'-monophosphate synthetase (rxn04784_c0), EC 6.3.4.23, 6.3.4.-
   ATP + Formate + AICAR → ADP + Phosphate + FAICAR  (cytosol)

42. IMP 1,2-hydrolase (decyclizing) (rxn00832_c0), EC 3.5.4.10, 2.1.2.3
   FAICAR → H2O + IMP  (cytosol)